Energy Production and Conversion in an organism or community that the file does not name
Subsystem of SRR9222456.asm1 (Gibbons-Lab/2021_microbiome_course_data), a genome-scale metabolic model of an organism or community that the file does not name. It holds 3 reactions and 3 genes.
The model file names no subsystems; reactions are grouped by the subsystem or pathway that their identifiers have in BiGG, VMH, KEGG or MetaCyc, so a group may be only a fragment of its pathway.

reaction | equation | compartment | EC | gene rule | PMID
Salicin 6-phosphate glucohydrolase | H2O + Salicin 6-phosphate ⇌ 2-(Hydroxymethyl)phenol + Beta D glucose 6 phosphate | cytosol | - | k79_122_7 | -
Glyceraldehyde-3-phosphate dehydrogenase | Glyceraldehyde 3-phosphate + Nicotinamide adenine dinucleotide + Phosphate → 3-Phospho-D-glyceroyl phosphate + Nicotinamide adenine dinucleotide - reduced + H+ | cytosol | - | k79_135_85 | -
Phosphofructokinase (s7p) | ATP + Sedoheptulose 7-phosphate → ADP + Sedoheptulose 1,7-bisphosphate + H+ | cytosol | - | k79_45_11 | -

Genes: k79_122_7, k79_135_85, k79_45_11